gh2_transposed_filled_constrained (YahyaFarooqi/AntiGEM): Membrane Lipid Metabolism
Organism: Bacillus subtilis subsp. subtilis str. 168
17 reactions and 10 genes.
The model file names no subsystems; reactions are grouped by the subsystem or pathway that their identifiers have in BiGG, VMH, KEGG or MetaCyc, so a group may be only a fragment of its pathway.

- Acetyl-CoA + Butanoyl-CoA <-> 3-Oxohexanoyl-CoA + Coenzyme A in the cytosol. Acetyl-CoA C-acyltransferase (butanoyl-CoA) (r) (EC 2.3.1.9, 2.3.1.16), encoded by fadA.
- 3-Oxohexanoyl-CoA + H+ + Nicotinamide adenine dinucleotide - reduced <-> (S)-3-Hydroxyhexanoyl-CoA + Nicotinamide adenine dinucleotide in the cytosol. 3-hydroxyacyl-CoA dehydrogenase (3-oxohexanoyl-CoA) (EC 1.1.1.35, 1.1.1.211), encoded by fadN.
- (S)-3-Hydroxyhexanoyl-CoA <-> H2O + Trans-Hex-2-enoyl-CoA in the cytosol. 3-hydroxyacyl-CoA dehydratase (3-hydroxyhexanoyl-CoA) (EC 4.2.1.17, 4.2.1.74), encoded by fadB or ldeF.
- Acetyl-CoA + Hexanoyl-CoA (n-C6:0CoA) <-> 3-Oxooctanoyl-CoA + Coenzyme A in the cytosol. Acetyl-CoA C-acyltransferase (hexanoyl-CoA) (r) (EC 2.3.1.9), encoded by fadA.
- 3-Oxooctanoyl-CoA + H+ + Nicotinamide adenine dinucleotide - reduced <-> (S)-3-Hydroxyoctanoyl-CoA + Nicotinamide adenine dinucleotide in the cytosol. 3-hydroxyacyl-CoA dehydrogenase (3-oxooctanoyl-CoA) (EC 1.1.1.35, 1.1.1.211), encoded by fadN.
- (S)-3-Hydroxyoctanoyl-CoA <-> H2O + Trans-Oct-2-enoyl-CoA in the cytosol. 3-hydroxyacyl-CoA dehydratase (3-hydroxyoctanoyl-CoA) (EC 4.2.1.17, 4.2.1.74), encoded by ldeF or fadB.
- Acetyl-CoA + Octanoyl-CoA (n-C8:0CoA) <-> 3-Oxodecanoyl-CoA + Coenzyme A in the cytosol. Acetyl-CoA C-acyltransferase (octanoyl-CoA) (r) (EC 2.3.1.9, 2.3.1.16), encoded by fadA.
- 3-Oxodecanoyl-CoA + H+ + Nicotinamide adenine dinucleotide - reduced <-> (S)-3-Hydroxydecanoyl-CoA + Nicotinamide adenine dinucleotide in the cytosol. 3-hydroxyacyl-CoA dehydrogenase (3-oxodecanoyl-CoA) (EC 1.1.1.35, 1.1.1.211), encoded by fadN.
- (S)-3-Hydroxydecanoyl-CoA <-> Trans-Dec-2-enoyl-CoA + H2O in the cytosol. 3-hydroxyacyl-CoA dehydratase (3-hydroxydecanoyl-CoA) (EC 4.2.1.17, 4.2.1.74), encoded by ldeF or fadB.
- Acetyl-CoA + Tetradecanoyl-CoA (n-C14:0CoA) <-> 3-Oxohexadecanoyl-CoA + Coenzyme A in the cytosol. Acetyl-CoA C-acyltransferase (tetradecanoyl-CoA) (r) (EC 2.3.1.9, 2.3.1.16, 2.3.1.155), encoded by fadA.
- 3-Oxohexadecanoyl-CoA + H+ + Nicotinamide adenine dinucleotide - reduced <-> (S)-3-Hydroxyhexadecanoyl-CoA + Nicotinamide adenine dinucleotide in the cytosol. 3-hydroxyacyl-CoA dehydrogenase (3-oxohexadecanoyl-CoA) (EC 1.1.1.35, 1.1.1.211), encoded by fadN.
- (S)-3-Hydroxyhexadecanoyl-CoA <-> H2O + Trans-Hexadec-2-enoyl-CoA in the cytosol. 3-hydroxyacyl-CoA dehydratase (3-hydroxyhexadecanoyl-CoA) (EC 4.2.1.17, 4.2.1.74), encoded by ldeF or fadB.
- 2 Acetyl-CoA <-> Acetoacetyl-CoA + Coenzyme A in the cytosol. Acetyl-CoA C-acetyltransferase (EC 2.3.1.9), encoded by mmgA.
- Acetyl-CoA + ATP + Bicarbonate -> ADP + H+ + Malonyl CoA + Phosphate in the cytosol. Acetyl-CoA carboxylase (EC 6.4.1.2), encoded by accA and accD and accB and accC and birA.
- 3-Oxododecanoyl-CoA + H+ + Nicotinamide adenine dinucleotide - reduced <-> (S)-3-Hydroxydodecanoyl-CoA + Nicotinamide adenine dinucleotide in the cytosol. 3-hydroxyacyl-CoA dehydrogenase (3-oxododecanoyl-CoA) (EC 1.1.1.35, 1.1.1.211), encoded by fadN.
- 3-Oxotetradecanoyl-CoA + H+ + Nicotinamide adenine dinucleotide - reduced <-> (S)-3-Hydroxytetradecanoyl-CoA + Nicotinamide adenine dinucleotide in the cytosol. 3-hydroxyacyl-CoA dehydrogenase (3-oxotetradecanoyl-CoA) (EC 1.1.1.35, 1.1.1.211), encoded by fadN.
- (S)-3-Hydroxytetradecanoyl-CoA <-> H2O + Trans-Tetradec-2-enoyl-CoA in the cytosol. 3-hydroxyacyl-CoA dehydratase (3-hydroxytetradecanoyl-CoA) (EC 4.2.1.17, 4.2.1.74), encoded by ldeF or fadB.